MAGs_co_1157 (ParkinsonLab/ChickenGIT_modeling): 3-methylbutanol biosynthesis (engineered)
Organism: an organism or community that the file does not name
8 reactions and 5 genes.

1. (2R,3S)-3-methylmalate:NAD+ oxidoreductase, EC 1.1.1.85
   NAD + D-erythro-3-Methylmalate => CO2 + NADH + 2-Oxobutyrate  (cytosol)
   Genes: MAGs_co_1157_fna16_25173_26225
   KEGG R00994; MetaNetX MNXR106779

2. Glycerol:NAD+ oxidoreductase, EC 1.1.1.21, 1.1.1.139
   NAD + Glycerol <=> H+ + NADH + D-Glyceraldehyde  (cytosol)
   Genes: MAGs_co_1157_fna35_1146_355
   KEGG R01036; MetaNetX MNXR95709

3. acetyl-CoA:3-methyl-2-oxobutanoate C-acetyltransferase (thioester-hydrolysing, carboxymethyl-forming), EC 2.3.3.13, 4.1.3.12
   H2O + Acetyl-CoA + 3-Methyl-2-oxobutanoate => H+ + CoA + 2-Isopropylmalate  (cytosol)
   Genes: MAGs_co_1157_fna16_21889_23403
   KEGG R01213; MetaNetX MNXR100879

4. 2-Isopropylmalate hydro-lyase, EC 4.2.1.33
   2-Isopropylmalate <=> H2O + 2-Isopropylmaleate  (cytosol)
   Genes: MAGs_co_1157_fna16_23402_24658 and MAGs_co_1157_fna16_24665_25147
   KEGG R03968; MetaNetX MNXR100826

5. 3-Isopropylmalate hydro-lyase, EC 4.2.1.33
   3-Isopropylmalate <=> H2O + 2-Isopropylmaleate  (cytosol)
   Genes: MAGs_co_1157_fna16_23402_24658 and MAGs_co_1157_fna16_24665_25147
   KEGG R04001; MetaNetX MNXR100827

6. 3-isopropylmalate dehydratase, EC 4.2.1.33
   2-Isopropylmalate <=> 3-Isopropylmalate  (cytosol)
   Genes: MAGs_co_1157_fna16_23402_24658 and MAGs_co_1157_fna16_24665_25147
   KEGG R10170; MetaNetX MNXR113536

7. 3-Isopropylmalate:NAD+ oxidoreductase, EC 1.1.1.85
   NAD + 3-Isopropylmalate <=> H+ + NADH + 2-isopropyl-3-oxosuccinate  (cytosol)
   Genes: MAGs_co_1157_fna16_25173_26225
   KEGG R04426; MetaNetX MNXR100878

8. 3-isopropylmalate dehydrogenase, EC 1.1.1.85
   NAD + 3-Isopropylmalate => CO2 + NADH + 4MOP  (cytosol)
   Genes: MAGs_co_1157_fna16_25173_26225
   KEGG R10052; MetaNetX MNXR113436

Genes: MAGs_co_1157_fna16_25173_26225, MAGs_co_1157_fna35_1146_355, MAGs_co_1157_fna16_21889_23403, MAGs_co_1157_fna16_23402_24658, MAGs_co_1157_fna16_24665_25147